Bifidobacterium_animalis_subsp__lactis_DSM_10140_SEED_model (Waschina/gapseqEval): Ascorbate and aldarate metabolism
Organism: Bifidobacterium animalis
3 reactions and 3 genes.
The model file names no subsystems; reactions are grouped by the subsystem or pathway that their identifiers have in BiGG, VMH, KEGG or MetaCyc, so a group may be only a fragment of its pathway.

reaction | equation | compartment | EC | gene rule | PMID
galactarate hydro lyase 5 dehydro 4 deoxy D glucarate forming | D-Mucic acid → H2O + 5-Dehydro-4-deoxy-D-glucarate | cytosol_0 | 4.2.1.42 | fig|555970.3.peg.1379 | -
rxn07493 | Phosphate + H+ + GDP-L-galactose ⇌ GDP + L-Galactose 1-phosphate | cytosol_0 | 2.7.7.-, 2.7.7.69 | fig|555970.3.peg.1602 | -
L-Galactono-1,4-lactone:oxygen 3-oxidoreductase | O2 + L-Galactono-1,4-lactone ⇌ H2O2 + L-Ascorbate + H+ | cytosol_0 | 1.3.3.12 | fig|555970.3.peg.1457 | -

Genes: fig|555970.3.peg.1379, fig|555970.3.peg.1602, fig|555970.3.peg.1457